282402.5 (emmamglass/ProbioticsAndWomensHealth): Reactions with no subsystem
Organism: Prevotella multiformis
84 reactions and 87 genes.
The model names genes by KEGG entries, such as bra:BRADO1063. These are probably homologs, not this organism's own genes.

1. ATP:adenylylsulfate 3'-phosphotransferase (rxn03372_c), EC 2.7.1.25
   Adenylylselenate + ATP <=> 3'-Phosphoadenylylselenate + ADP + H+  (cytosol)
   Genes: bra:BRADO1063 or rpe:RPE_1761 or nde:NIDE0411 or apb:SAR116_1532 or aar:Acear_2132

2. Melibiose Galactohydrolase (Glc-A) (rxn34775_c)
   H2O + Melibiose <=> Galactose + ALPHA-D-GLUCOSE  (cytosol)
   Genes: rdp:RD2015_1133 or pfus:ADJ77_05440 or pdn:HMPREF9137_0438 or poc:NCTC13071_01506

3. B-Galactosidase (rxn29965_c), EC 3.2.1.108, 3.2.1.23
   D-Glucose + Galactose => LACT + H2O  (cytosol)
   Genes: fmg:HYN48_03960 or lrs:PX52LOC_03356 or pdn:HMPREF9137_0566 or alus:STSP2_02529 or pdn:HMPREF9137_2183

4. 4-O-beta-D-mannopyranosyl-D-glucopyranose:phosphate alpha-D-mannosyltransferase (rxn16788_c), EC 2.4.1.281
   D-Mannose1-phosphate + ALPHA-D-GLUCOSE => (Glc)1 (Man)1 + Phosphate  (cytosol)
   Genes: pdn:HMPREF9137_1951 or stq:Spith_0081

5. Hydrogen Sulfide Nadp Oxidoreductase (rxn31408_c)
   3 H2O + NADP + H2S <=> Sulfite + NADPH + 5 H+  (cytosol)
   Genes: rpc:RPC_0660 or mphl:MPHLCCUG_03271

6. O3-Acetyl-L-serine acetate-lyase (adding hydrogen sulfide) (rxn33241_c), EC 2.5.1.47, 2.5.1.49
   H2S2O3 + O-Acetyl-L-serine + trdrd <=> Acetate + H+ + Sulfite + L-Cysteine + trdox  (cytosol)
   Genes: pdn:HMPREF9137_0235 or pdn:HMPREF9137_0236 or pfla:Pflav_073950

7. Protein biosynthesis (protein_rxn)
   0.25 L-Proline + 0.5 L-Alanine + 0.25 L-Arginine + 0.5 L-Asparagine + 0.5 L-Aspartate + 0.05 L-Cysteine + 0.25 L-Glutamine + 0.5 L-Glutamate + 0.5 Glycine + 0.05 L-Histidine + 0.5 L-Isoleucine + 0.5 L-Leucine + 0.5 L-Lysine + 0.25 L-Methionine + 0.5 L-Phenylalanine + 0.5 L-Serine + 0.5 L-Threonine + 0.05 L-Tryptophan + 0.25 L-Tyrosine + 0.5 L-Valine + H2O + 20 ATP => Protein biosynthesis + 20 ADP + 20 Phosphate  (cytosol)

8. Biomass Reaction (biomass_GmNeg)
   0.4 Protein biosynthesis + 0.15 RNA transcription + 0.05 DNA replication + 0.05 Lipid + 0.2 Cofactor Pool + 20 H2O + 20 ATP => Biomass + 20 ADP + 20 Phosphate  (cytosol)

9. Protein N6 Octanoyl Lysine Sulfur Sulfurtransferase (rxn31528_c)
   S-Adenosyl-L-methionine + 2 S + Protein N6-(octanoyl)lysine <=> L-Methionine + 5'-Deoxyadenosine + Protein N6-(lipoyl)lysine + H+  (cytosol)
   Genes: pdn:HMPREF9137_0254

10. Pled (rxn26310_c), EC 2.7.7.65
   2 GTP <=> cdiGMP + 2 PPi + 2 H+  (cytosol)
   Genes: pek:FFJ24_001360 or tjr:TherJR_1765 or tam:Theam_0166 or cpaf:C6V80_04745 or gsb:GSUB_10625

11. Phosphodiesterase (Misleading) (rxn26073_c), EC 3.1.4.52
   H2O + cdiGMP <=> 5'-Phosphoguanylyl(3'->5')guanosine + H+  (cytosol)
   Genes: van:VAA_03252

12. 2-oxoglutarate synthase (rxn31312_c), EC 1.2.7.3
   Succinyl-CoA + Reducedferredoxin + CO2 + H+ <=> CoA + Oxidizedferredoxin + 2-Oxoglutarate  (cytosol)
   Genes: pdn:HMPREF9137_1429 or pdn:HMPREF9137_0543 or pfus:ADJ77_03665 or pdn:HMPREF9137_0542 or pje:CRM71_05360 or pfus:ADJ77_03660

13. (FeFe)-hydrogenase (rxn35454_c), EC 1.12.7.2, 1.12.99.-
   2 H+ + 2 Reducedferredoxin <=> H2 + 2 Oxidizedferredoxin  (cytosol)
   Genes: mfo:Metfor_0144 or atm:ANT_22050

14. rxn41598_c, EC 1.18.6.2
   40 H2O + 40 ATP + N2 + 12 Reduced-ferredoxins <=> 40 ADP + 40 Phosphate + 2 NH3 + 26 H+ + 3 H2 + 12 Oxidized-ferredoxins  (cytosol)

15. rxn41785_c, EC 1.17.1.11
   2 Oxidized-ferredoxins + NAD + 2 Formate <=> 2 Reduced-ferredoxins + NADH + 2 CO2 + H+  (cytosol)

16. N-Acetylmuramoyl-Ala amidohydrolase (rxn02875_c), EC 3.5.1.28
   N-Acetylmuramoyl-Ala + H2O <=> N-Acetyl-D-muramoate + L-Alanine  (cytosol)
   Genes: stj:SALIVA_1009 or ssr:SALIVB_1124 or kzo:NCTC404_02059 or afla:FHG64_01435 or lpar:FAM21731_01288 or pdn:HMPREF9137_2497 or aso:SFBmNL_00249 or ocb:CV093_18635 or lys:LBYS11_15145

17. Monocarboxylic acid amide amidohydrolase (rxn06522_c), EC 3.5.1.4
   Monocarboxylic acid amide + H2O <=> Carboxylic acid + NH3  (cytosol)
   Genes: lagg:B0E33_10030

18. Histidinol dehydrogenase (rxn28381_c), EC 1.1.1.23
   H2O + 2 NAD + L-Histidinol <=> 2 NADH + 3 H+ + L-Histidine  (cytosol)
   Genes: tpi:TREPR_3204

19. UDP-glucose:ditrans,octacis-undecaprenyl-phosphate glucose phosphotransferase (rxn16485_c), EC 2.7.8.31
   (2Z,6Z,10Z,14Z,18Z,22Z,26Z,30Z,34E,38E)-3,7,11,15,19,23,27,31,35,39,43-undecamethyltetratetraconta-2,6,10,14,18,22,26,30,34,38,42-undecaen-1-yl phosphate + UDP-glucose <=> alpha-D-Glucopyranosyl-diphospho-ditrans,octacis-undecaprenol + UMP  (cytosol)
   Genes: blag:BLTE_15470 or bfs:BF9343_2695 or bbt:BBta_1068

20. tRNA-guanine:queuine tRNA-ribosyltransferase (rxn06485_c), EC 2.4.2.29
   Base Q + tRNA guanine <=> tRNA queuine + Guanine  (cytosol)
   Genes: psf:PSE_3210 or pdn:HMPREF9137_1405

21. Dihydrolipoamide Dehydrogenase (rxn38078_c), EC 1.8.1.4
   Dihydrolipoamide + NAD <=> NADH + H+ + Lipoamide  (cytosol)
   Genes: pdn:HMPREF9137_2189

22. 3-Methyl-2-Oxobutanoate:Lipoamide Oxidoreductase(Decarboxylating And Acceptor-2-Methylpropanoylating) (rxn30541_c), EC 1.2.4.4
   3-Methyl-2-oxobutanoate + Lipoamide + H+ => S-(2-Methylpropionyl)-dihydrolipoamide + CO2  (cytosol)
   Genes: stq:Spith_2022

23. 2-oxoisovalerate dehydrogenase, putative / 3-methyl-2-oxobutanoate dehydrogenase, putative / branched-chain alpha-keto acid dehydrogenase E1 alpha subunit, putative (rxn31250_c), EC 1.2.4.4
   2-Oxo-3-methylvalerate + H+ + Lipoamide <=> S-(2-Methylbutanoyl)-dihydrolipoamide + CO2  (cytosol)
   Genes: stq:Spith_2022

24. rxn03282 (rxn03282_c), EC 1.1.1.1
   5beta-Cholestane-3alpha,7alpha,26-triol + NAD <=> 3alpha,7alpha-Dihydroxy-5beta-cholestan-26-al + NADH + H+  (cytosol)
   Genes: lli:uc509_1501

25. Udp-N-Acetyl-D-Galactosamine:D-Glucuronyl-N-Acetyl-1,3-Beta-D-Galactosaminylproteoglycan Beta-1,4-N-Acetylgalactosaminyltransferase (rxn06741_c), EC 2.4.1.175
   D-Glucuronyl-N-acetyl-1,3-beta-D-galactosaminylproteoglycan + UDP-N-acetyl-D-galactosamine <=> N-Acetyl-beta-D-galactosaminyl-1,4-beta-D-glucuronyl-N-acetyl-1,3- beta-D-galactosaminylproteoglycan + UDP  (cytosol)
   Genes: pmu:PM0775 or this:HZT40_01845

26. 3'(2'),5'-BISPHOSPHATE-NUCLEOTIDASE-RXN (rxn32810_c), EC 3.1.3.7
   Adenosine 3-5-bisphosphate + H2O => Phosphate + AMP  (cytosol)
   Genes: kst:KSMBR1_2007 or pdn:HMPREF9137_1071 or dal:Dalk_2742

27. 4-(phosphonooxy)threonine:NAD oxidoreductase (rxn11663_c), EC 1.1.1.262
   NAD + 4-(Phosphonooxy)-threonine => NADH + CO2 + 3-Amino-2-oxopropyl phosphate  (cytosol)
   Genes: pdn:HMPREF9137_1510 or rhj:HZY79_12550

28. ATP:N-acetyl-D-glucosamine 1-phosphotransferase (rxn15882_c), EC 2.7.1.162
   ATP + N-Acetyl-beta-D-glucosamine <=> 2-acetamido-2-deoxy-1-O-phosphonato-alpha-D-glucopyranose + ADP + H+  (cytosol)
   Genes: pfus:ADJ77_02985 or neo:CYG48_15155

29. ATP:N-acetyl-D-hexosamine 1-phosphotransferase (rxn15880_c), EC 2.7.1.162
   N-Acetyl-D-hexosamine + ATP <=> 2-acetamido-2-deoxy-1-O-phosphonato-alpha-D-glucopyranose + ADP + H+  (cytosol)
   Genes: arca:HC352_08700

30. Fructokinase (rxn33497_c), EC 2.7.1.1, 2.7.1.4
   ATP + D-Fructose <=> ADP + H+ + D-fructose-6-phosphate  (cytosol)
   Genes: pdn:HMPREF9137_0674 or pdn:HMPREF9137_0678

31. Alpha-Amylase, Amy3, Putative / 1,4-Alpha-D-Glucan Glucanohydrolase, Putative (rxn31228_c), EC 3.2.1.1
   Starch <=> Dextrin  (cytosol)
   Genes: pfus:ADJ77_06705 or pdn:HMPREF9137_0735 or arv:C7N77_07575 or gct:GC56T3_2854 or pdn:HMPREF9137_0421 or pdn:HMPREF9137_1481

32. dTDPglucose 4-epimerase (rxn32605_c), EC 5.1.3.2
   dTDPglucose <=> dTDP-galactose  (cytosol)
   Genes: bvs:BARVI_07710 or pdn:HMPREF9137_2369

33. Cellobiose 2-epimerase (rxn15206_c), EC 5.1.3.11
   beta-Cellobiose <=> D-Glucosyl-D-mannose  (cytosol)
   Genes: pdn:HMPREF9137_1953

34. 1.3.1.10-RXN (rxn37889_c), EC 1.3.1.104, 1.3.1.39
   Acyl-[acyl-carrier protein] + NADP <=> trans-2,3-Dehydroacyl-[acyl-carrier protein] + NADPH + H+  (cytosol)
   Genes: pdn:HMPREF9137_0362

35. [enzyme]-S-sulfanylcysteine:tRNA-uridine sulfurtransferase(ATP-hydrolysing) (rxn14132_c), EC 2.8.1.4
   tRNA uridine + C15812 + ATP <=> tRNA containing s2U + C15811 + PPi + AMP  (cytosol)
   Genes: bth:BT_0155

36. R05617_c (rxn31476_c)
   14 Farnesylfarnesylgeraniol + 37 1-4-Dihydroxy-2-naphthoate <=> 47 2dmmq7 + 27 CO2 + 14 PPi + 135 H+  (cytosol)
   Genes: pdn:HMPREF9137_0214

37. Atp:L-Selenomethione S-Adenosyltransferase (rxn03264_c), EC 2.5.1.6
   H2O + ATP + Selenomethionine <=> Se-Adenosylselenomethionine + Phosphate + PPi + H+  (cytosol)
   Genes: pdn:HMPREF9137_0431

38. UDP-N-acetyl-D-glucosamine:protein-O-beta-N-acetyl-D-glucosaminyl transferase (rxn16520_c), EC 2.4.1.255
   [Protein]-L-serine + UDP-N-acetylglucosamine <=> [Protein]-3-O-(N-acetyl-D-glucosaminyl)-L-serine + UDP  (cytosol)
   Genes: mana:MAMMFC1_02625

39. Udp Glucose Nad 6 Oxidoreductase (rxn31394_c)
   H2O + NAD + UDP-glucose => NADH + 4 H+ + UDPglucuronate  (cytosol)
   Genes: pdn:HMPREF9137_1465

40. Alpha-D-Glucuronate:N-Acetyl-Beta-D-Galactosaminyl-(1->4)-Beta-D-Glucuronosyl-Proteoglycan 3-Beta-Glucuronosyltransferase (rxn07241_c), EC 2.4.1.226
   N-Acetyl-beta-D-galactosaminyl-(1->4)-beta-D- glucuronosylproteoglycan + UDPglucuronate <=> beta-D-Glucuronosyl-(1->3)-N-acetyl-beta-D-galactosaminyl-(1->4)- beta-D-glucuronosylproteoglycan + UDP  (cytosol)
   Genes: pmu:PM0775 or this:HZT40_01845

41. Purine-Nucleoside:Phosphate Ribosyltransferase (rxn01684_c), EC 2.4.2.1
   Purine + Ribose 1-phosphate => Nebularine + Phosphate  (cytosol)
   Genes: pdn:HMPREF9137_1194

42. CTP:tRNA cytidylyltransferase (rxn16221_c), EC 2.7.7.72
   tRNA with a 3' cytidine + CTP <=> tRNA with a 3' CC + PPi + H+  (cytosol)
   Genes: gfo:GFO_2283

43. ATP:tRNA adenylyltransferase (rxn16223_c), EC 2.7.7.72
   tRNA with a 3' CC + ATP <=> tRNA with a 3' CCA end + PPi + H+  (cytosol)
   Genes: gfo:GFO_2283

44. Nicotinate Nucleotide Pyrophosphate Phosphoribosyltransferase Carboxylating (rxn31437_c)
   H+ + 5 PRPP + 3 Quinolinate => 13 CO + 6 PPi + 3 Nicotinate ribonucleotide  (cytosol)
   Genes: pdn:HMPREF9137_0206

45. Cytochrome C Oxidase (rxn33884_c), EC 1.7.2.1, 1.9.3.1
   O2 + 4 H+ + 4 Cytochrome c2+ <=> 2 H2O + 4 Cytochrome c3+  (cytosol)
   Genes: hhy:Halhy_4875

46. DNA replication (dna_rxn)
   dATP + 0.5 dCTP + TTP + 0.5 dGTP + 4 ATP + H2O => DNA replication + 4 ADP + 4 Phosphate + PPi  (cytosol)

47. protoporphyrinogen oxidase (anaerobic) (rxn09180_c), EC 1.3.3.4
   3 Fumarate + ProtoporphyrinogenIX <=> 3 Succinate + Protoporphyrin  (cytosol)

48. Protoporphyrinogen oxidase (rxn28460_c), EC 1.3.3.4
   3 O2 + 6 H+ + ProtoporphyrinogenIX <=> 6 H2O + Protoporphyrin  (cytosol)

49. myristoyl-UDP-glucosyltransferase (monoglucosyl) (rxn10281_c)
   1,2-Diacyl-sn-glycerol ditetradecanoyl + UDP-glucose <=> Monoglucosyl-1,2 dimyristoylglycerol + UDP  (cytosol)

50. myristoyl-UDP-glucosyltransferase (diglucosyl) (rxn10272_c)
   UDP-glucose + Monoglucosyl-1,2 dimyristoylglycerol <=> Diglucosyl-1,2 dimyristoylglycerol + UDP  (cytosol)

51. Lipid composition (lipid_rxn)
   0.005 Phosphatidylglycerophosphate ditetradecanoyl + 0.005 Phosphatidylglycerophosphate dihexadecanoyl + 0.005 Phosphatidylglycerol dioctadecanoyl + 0.005 Diglucosyl-1,2 dipalmitoylglycerol + 0.005 Diglucosyl-1,2 dimyristoylglycerol + 0.005 Monoglucosyl-1,2 dipalmitoylglycerol + 0.005 Monoglucosyl-1,2 dimyristoylglycerol => Lipid  (cytosol)

52. CDP-Diacylglycerol pyrophostatase (n-C16:0) (rxn08202_c), EC 3.6.1.26
   CDP-1,2-dihexadecanoylglycerol + H2O <=> 1,2-dihexadecanoyl-sn-glycerol 3-phosphate + CMP + H+  (cytosol)

53. palmitoyl-1-acylglycerol-3-phosphate O-acyltransferase (rxn10211_c), EC 2.3.1.51
   1-hexadecanoyl-sn-glycerol 3-phosphate + Palmitoyl-CoA <=> CoA + 1,2-dihexadecanoyl-sn-glycerol 3-phosphate  (cytosol)

54. diacylglycerol kinase (n-C16:0) (rxn34879_c), EC 2.7.1.107
   ATP + 1,2-Diacyl-sn-glycerol dihexadecanoyl <=> ADP + 1,2-dihexadecanoyl-sn-glycerol 3-phosphate  (cytosol)

55. nitrite oxidase (rxn14184_c)
   O2 + 2 Nitrite => 2 Nitrate + 2 H+  (cytosol)

56. Lumped Isoleucine Synthesis (rxn33937_c), EC 1.1.1.86, 4.2.1.9
   2-Aceto-2-hydroxybutanoate + NADPH + H+ <=> H2O + NADP + 3MOP  (cytosol)

57. diacylglycerol kinase (n-C14:0) (rxn08295_c), EC 2.7.1.107
   ATP + 1,2-Diacyl-sn-glycerol ditetradecanoyl <=> 1,2-ditetradecanoyl-sn-glycerol 3-phosphate + ADP  (cytosol)

58. CDP-diacylglycerol synthetase (n-C14:0) (rxn08307_c), EC 2.7.7.41
   CTP + 1,2-ditetradecanoyl-sn-glycerol 3-phosphate <=> PPi + H+ + CDP-1,2-ditetradecanoylglycerol  (cytosol)

59. Phosphatidylglycerol synthase (n-C14:0) (rxn09109_c), EC 2.7.8.5
   CDP-1,2-ditetradecanoylglycerol + Glycerol-3-phosphate <=> Phosphatidylglycerophosphate ditetradecanoyl + CMP  (cytosol)

60. myristoyl-1-acylglycerol-3-phosphate O-acyltransferase (rxn10212_c), EC 2.3.1.51
   1-tetradecanoyl-sn-glycerol 3-phosphate + H+ + Myristoyl-CoA <=> CoA + 1,2-ditetradecanoyl-sn-glycerol 3-phosphate  (cytosol)

61. rxn40643_c, EC 1.14.14.47
   3 Reduced-flavodoxins + 4 O2 + 2 L-Arginine + 4 H+ <=> 2 Citrulline + 2 NO + 3 Oxidized-flavodoxins + 4 H2O  (cytosol)

62. Palmitoyl-CoA desaturase (n-C16:0CoA -> n-C16:1CoA) (rxn09459_c)
   NADPH + O2 + 2 H+ + Palmitoyl-CoA <=> 2 H2O + NADP + Hexadecenoyl-CoA  (cytosol)

63. Fatty acid oxidation (double bond on even num. carbon), peroxisomal (rxn09470_c)
   Hexadecenoyl-CoA + 7 H2O + 7 NAD + NADPH + 7 O2 + 7 CoA <=> 7 NADH + NADP + 8 Acetyl-CoA + 7 H2O2 + 7 H+  (cytosol)

64. Fatty acid oxidation (octadecenoate) (rxn10643_c)
   octadecenoate + 8 H2O + ATP + 8 NAD + 9 CoA + 7 FAD <=> 8 NADH + PPi + AMP + 9 Acetyl-CoA + 9 H+ + 7 FADH2  (cytosol)

65. Fatty acid oxidation (double bond on even num. carbon), peroxisomal (rxn09468_c)
   8 H2O + 8 NAD + NADPH + 8 O2 + 8 CoA + Octadecenoyl-CoA <=> 8 NADH + NADP + 9 Acetyl-CoA + 8 H2O2 + 8 H+  (cytosol)

66. Cofactor Pool (cofactor_rxn)
   0.005 K+ + 0.005 BIOT + 0.005 PAN + 0.005 Pyridoxol + 0.005 Folate + 0.005 Nicotinamide + 0.005 ABEE + 0.005 Riboflavin + 0.005 Thiamin + 0.005 Co2+ + 0.005 Mn2+ + 0.005 Mg + 0.005 Na+ + 0.005 Ca2+ + 0.005 Fe2+ + 0.005 Cl- + 0.005 Acetyl-CoA + 0.0005 CoA + 0.0005 FAD + 0.005 NAD + 0.005 NADH + 0.005 NADP + 0.005 NADPH + 0.005 ATP + 0.005 ADP + 0.5 Phosphate + 0.005 PPi + 0.005 GTP + 0.005 GDP => Cofactor Pool  (cytosol)

67. fatty acid oxidation (double bonds on even num. carbon), peroxisomal (rxn09472_c)
   6 H2O + 6 NAD + NADPH + 6 O2 + 6 CoA + Tetradecenoyl-CoA <=> 6 NADH + NADP + 7 Acetyl-CoA + 6 H2O2 + 6 H+  (cytosol)

68. fatty-acid--CoA ligase (octadecenoate) (rxn09448_c)
   ATP + CoA + octadecenoate <=> Octadecenoyl-CoA + PPi + AMP  (cytosol)

69. stearoyl-CoA desaturase (n-C18:0CoA -> n-C18:1CoA) (rxn09458_c)
   strcoa + NADPH + O2 + 2 H+ <=> 2 H2O + NADP + Octadecenoyl-CoA  (cytosol)

70. Pyruvate decarboxylase (rxn38911_c), EC 4.1.1.1
   Glyoxalate + H+ <=> Formaldehyde + CO2  (cytosol)

71. Phosphatidylglycerol synthase (n-C16:0) (rxn09111_c), EC 2.7.8.5
   Glycerol-3-phosphate + CDP-1,2-dihexadecanoylglycerol <=> Phosphatidylglycerophosphate dihexadecanoyl + CMP  (cytosol)

72. Glycerol-3-Phosphate: Acyl-Coa Acyltransferase (16:0) (rxn10202_c), EC 2.3.1.15
   H+ + Glycerol-3-phosphate + Palmitoyl-CoA <=> CoA + 1-hexadecanoyl-sn-glycerol 3-phosphate  (cytosol)

73. myristoyl-glycerol-3-phosphate O-acyltransferase (rxn10203_c), EC 2.3.1.15
   Glycerol-3-phosphate + Myristoyl-CoA <=> CoA + 1-tetradecanoyl-sn-glycerol 3-phosphate  (cytosol)

74. Myristicoyl-CoA desaturase (n-C14:0CoA -> n-C14:1CoA) (rxn09460_c)
   NADPH + O2 + 2 H+ + Myristoyl-CoA <=> Tetradecenoyl-CoA + 2 H2O + NADP  (cytosol)

75. palmitoyl-UDP-glucosyltransferase (monoglucosyl) (rxn10280_c)
   1,2-Diacyl-sn-glycerol dihexadecanoyl + UDP-glucose <=> UDP + Monoglucosyl-1,2 dipalmitoylglycerol  (cytosol)

76. palmitoyl-UDP-glucosyltransferase (diglucosyl) (rxn10271_c)
   Monoglucosyl-1,2 dipalmitoylglycerol + UDP-glucose <=> Diglucosyl-1,2 dipalmitoylglycerol + UDP  (cytosol)

77. phosphoribosylaminoimidazole carboxylase (ATP-dependent) (rxn10053_c)
   H2O + ATP + CO2 + AIR => ADP + Phosphate + 2 H+ + 5'-Phosphoribosyl-4-carboxy-5-aminoimidazole  (cytosol)

78. Sodium Pump (rxn18910_c), EC 3.6.3.9, 7.2.2.l
   H2O [extracellular] + ATP [cytosol] + 2 K+ [extracellular] + 3 Na+ [extracellular] <=> ADP [cytosol] + Phosphate [cytosol] + H+ [cytosol] + 2 K+ [cytosol] + 3 Na+ [cytosol]

79. stearoyl-1-acylglycerol-3-phosphate O-acyltransferase (rxn10213_c), EC 2.3.1.51
   1-octadecanoyl-sn-glycerol 3-phosphate + H+ + strcoa <=> CoA + 1,2-dioctadecanoyl-sn-glycerol 3-phosphate  (cytosol)

80. cardiolipin hydrolase (periplasm, n-C18:0) (rxn08224_c)
   cardiolipin tetraoctadecanoyl + H2O <=> 1,2-dioctadecanoyl-sn-glycerol 3-phosphate + Phosphatidylglycerol dioctadecanoyl  (cytosol)

81. cardiolipin synthase (periplasmic, n-C18:0) (rxn08231_c)
   2 Phosphatidylglycerol dioctadecanoyl <=> Glycerol + cardiolipin tetraoctadecanoyl  (cytosol)

82. RNA transcription (rna_rxn)
   0.5 CTP + 0.5 UTP + 2 ATP + 0.5 GTP + H2O => RNA transcription + 2 ADP + 2 Phosphate + PPi  (cytosol)

83. Cyanoglycoside glucohydrolase (rxn32425_c), EC 3.2.1.21
   Cyanoglycoside + H2O <=> Cyanohydrin + D-Glucose  (cytosol)
   Genes: bcel:BcellWH2_02034

84. UDPglucose:(S)-4-hydroxymandelonitrile beta-D-glucosyltransferase (rxn06822_c), EC 2.4.1.178, 2.4.1.63, 2.4.1.85
   UDP-glucose + Cyanohydrin <=> Cyanoglycoside + UDP  (cytosol)

Genes: bra:BRADO1063, rpe:RPE_1761, nde:NIDE0411, apb:SAR116_1532, aar:Acear_2132, rdp:RD2015_1133, pfus:ADJ77_05440, pdn:HMPREF9137_0438, poc:NCTC13071_01506, rpc:RPC_0660, mphl:MPHLCCUG_03271, pdn:HMPREF9137_0254, bcel:BcellWH2_02034, stq:Spith_2022, pek:FFJ24_001360, tjr:TherJR_1765, tam:Theam_0166, cpaf:C6V80_04745, gsb:GSUB_10625, pdn:HMPREF9137_1429, pdn:HMPREF9137_0543, pfus:ADJ77_03665, pdn:HMPREF9137_0542, pje:CRM71_05360, pfus:ADJ77_03660, stj:SALIVA_1009, ssr:SALIVB_1124, kzo:NCTC404_02059, afla:FHG64_01435, lpar:FAM21731_01288, pdn:HMPREF9137_2497, aso:SFBmNL_00249, ocb:CV093_18635, lys:LBYS11_15145, van:VAA_03252, lagg:B0E33_10030, tpi:TREPR_3204, blag:BLTE_15470, bfs:BF9343_2695, bbt:BBta_1068, psf:PSE_3210, pdn:HMPREF9137_1405, pdn:HMPREF9137_2189, mfo:Metfor_0144, atm:ANT_22050, fmg:HYN48_03960, lrs:PX52LOC_03356, pdn:HMPREF9137_0566, alus:STSP2_02529, pdn:HMPREF9137_2183, lli:uc509_1501, pmu:PM0775, this:HZT40_01845, pdn:HMPREF9137_1951, stq:Spith_0081, kst:KSMBR1_2007, pdn:HMPREF9137_1071, dal:Dalk_2742, pdn:HMPREF9137_1510, rhj:HZY79_12550, pfus:ADJ77_02985, neo:CYG48_15155, pdn:HMPREF9137_0674, pdn:HMPREF9137_0678, pfus:ADJ77_06705, pdn:HMPREF9137_0735, arv:C7N77_07575, gct:GC56T3_2854, pdn:HMPREF9137_0421, pdn:HMPREF9137_1481, pdn:HMPREF9137_0235, pdn:HMPREF9137_0236, pfla:Pflav_073950, bvs:BARVI_07710, pdn:HMPREF9137_2369, pdn:HMPREF9137_1953, pdn:HMPREF9137_0362, bth:BT_0155, pdn:HMPREF9137_0214, arca:HC352_08700, pdn:HMPREF9137_0431, mana:MAMMFC1_02625, pdn:HMPREF9137_1465, pdn:HMPREF9137_1194, gfo:GFO_2283, pdn:HMPREF9137_0206, hhy:Halhy_4875